EMBL GEMs Alistipes senegalensis JC50: Transport, Outer Membrane
Organism: Alistipes senegalensis JC50
16 reactions and 6 genes.
The model file names no subsystems; reactions are grouped by the subsystem or pathway that their identifiers have in BiGG, VMH, KEGG or MetaCyc, so a group may be only a fragment of its pathway.

- 3-Methylbutanoic acid [extracellular space] <-> 3-Methylbutanoic acid [periplasm]. 3-methylbutanoic acid transport via diffusion (extracellular to periplasm), encoded by WP_083870898.1.
- Adenosine [extracellular space] <-> Adenosine [periplasm]. Adenosine transport via diffusion (extracellular to periplasm), no gene assigned.
- Arsenate [extracellular space] <-> Arsenate [periplasm]. Arsenate transporter (extracellular to periplasm), encoded by WP_083870898.1.
- Deoxyadenosine [extracellular space] <-> Deoxyadenosine [periplasm]. Deoxyadenosine transport via diffusion (extracellular to periplasm), no gene assigned.
- Deoxycytidine [extracellular space] <-> Deoxycytidine [periplasm]. Deoxycytidine transport via diffusion (extracellular to periplasm), no gene assigned.
- Deoxyuridine [extracellular space] <-> Deoxyuridine [periplasm]. Deoxyuridine transport via diffusion (extracellular to periplasm), no gene assigned.
- Fe-enterobactin [extracellular space] + H+ [periplasm] -> H+ [cytosol] + Fe-enterobactin [periplasm]. Fe-enterobactin transport via ton system (extracellular), no gene assigned.
- Guanine [extracellular space] <-> Guanine [periplasm]. Guanine transport via diffusion (extracellular to periplasm), encoded by WP_083870898.1.
- 4-Hydroxyphenylacetate [extracellular space] <-> 4-Hydroxyphenylacetate [periplasm]. 4-hydroxyphenylacetate transport via diffusion (extracellular to periplasm), encoded by WP_019151936.1.
- Inosine [extracellular space] <-> Inosine [periplasm]. Inosine transport via diffusion (extracellular to periplasm), no gene assigned.
- KDO(2)-lipid IV(A) [periplasm] -> KDO(2)-lipid IV(A) [extracellular space]. KDO(2)-lipid IV A transport via vector (periplasm to extracellular), no gene assigned.
- Uridine [extracellular space] <-> Uridine [periplasm]. Uridine transport via diffusion (extracellular to periplasm), no gene assigned.
- Novobiocin [extracellular space] <-> Novobiocin [periplasm]. Novobiocin transport via diffusion (extracellular to periplasm), spontaneous (no gene).
- H+ [periplasm] + Novobiocin [periplasm] -> H+ [cytosol] + Novobiocin [extracellular space]. Novobiocin transport via TolC system, encoded by (WP_019150191.1 and WP_019150384.1 and WP_026076703.1) or (WP_019150191.1 and WP_026076703.1 and WP_044118697.1).
- Rifampin [extracellular space] <-> Rifampin [periplasm]. Rifampin transport via diffusion (extracellular to periplasm), spontaneous (no gene).
- H+ [periplasm] + Rifampin [periplasm] -> H+ [cytosol] + Rifampin [extracellular space]. Rifampin transport via TolC system, encoded by (WP_019150191.1 and WP_019150384.1 and WP_026076703.1) or (WP_019150191.1 and WP_026076703.1 and WP_044118697.1).